One subsystem of lane122s000601_bin.3.s (franciscozorrilla/soil_auxo), a genome-scale metabolic model of an organism or community that the file does not name: 3 reactions and 1 gene.
The model file names no subsystems; reactions are grouped by the subsystem or pathway that their identifiers have in BiGG, VMH, KEGG or MetaCyc, so a group may be only a fragment of its pathway.

1. GALt2_3
   Beta D-Galactose [extracellular space] + H+ [extracellular space] -> Beta D-Galactose [cytosol] + H+ [cytosol]

2. D sorbitol transport in via proton symport
   H+ [extracellular space] + D-Sorbitol [extracellular space] -> H+ [cytosol] + D-Sorbitol [cytosol]
   Genes: NODE_7_length_255842_cov_8_612687_119

3. XANt3
   Uracil [extracellular space] + Xanthine [extracellular space] -> Uracil [cytosol] + Xanthine [cytosol]

Subsystem: Secondary transporters